Nucleotide salvage pathway in Blautia nov ERR1022295
Subsystem of AGORA2 Blautia nov ERR1022295, a genome-scale metabolic model of Blautia nov ERR1022295, version 2.01. It holds 4 reactions and 3 genes.

- Adenine + 5-Phospho-alpha-D-ribose 1-diphosphate → AMP + Diphosphate in the cytosol. Adenine Phosphoribosyltransferase (EC 2.4.2.7, 2.4.2.8), encoded by ERR1022295.contigs.RAST.CDS.2491.
- Guanine + 5-Phospho-alpha-D-ribose 1-diphosphate → GMP + Diphosphate in the cytosol. Guanine Phosphoribosyltransferase (EC 2.4.2.22, 2.4.2.7, 2.4.2.8), encoded by ERR1022295.contigs.RAST.CDS.1331.
- Hypoxanthine + 5-Phospho-alpha-D-ribose 1-diphosphate → IMP + Diphosphate in the cytosol. Hypoxanthine Phosphoribosyltransferase (Hypoxanthine) (EC 2.4.2.8), encoded by ERR1022295.contigs.RAST.CDS.1331.
- 5-Phospho-alpha-D-ribose 1-diphosphate + uracil → Diphosphate + UMP in the cytosol. uracil phosphoribosyltransferase (EC 2.4.2.9), encoded by ERR1022295.contigs.RAST.CDS.1007 and unknown gene.

Genes: ERR1022295.contigs.RAST.CDS.2491, ERR1022295.contigs.RAST.CDS.1331, ERR1022295.contigs.RAST.CDS.1007